One subsystem of 342451.11 (emmamglass/PATHGENN), a genome-scale metabolic model of Staphylococcus saprophyticus subsp. saprophyticus ATCC 15305 = NCTC 7292: 4 reactions and 6 genes.
The model file names no subsystems; reactions are grouped by the subsystem or pathway that their identifiers have in BiGG, VMH, KEGG or MetaCyc, so a group may be only a fragment of its pathway.
Gene identifiers with a prefix, such as lagg:B0E33_10030, appear to be sequence matches in KEGG and can belong to other species.

reaction | equation | compartment | EC | gene rule | PMID
Acylamide aminohydrolase | Benzamide + H2O -> NH3 + Benzoate | cytosol | 3.5.1.4 | lagg:B0E33_10030 or vei:Veis_0353 | -
4-Nitrophenylphosphatase | 4-Nitrophenyl phosphate + H2O <-> PNP + Phosphate | cytosol | 3.1.3.1, 3.1.3.2, 3.1.3.41 | seqo:SE1039_06900 or kyr:CVV65_04005 | -
rxn07541 | o-Nitrobenzoate + 2 NADPH + 2 H+ <-> o-Hydroxylaminobenzoate + H2O + 2 NADP | cytosol | 1.7.1.- | ag:BAF56676 | -
Benzoyl phosphate phosphohydrolase | Benzoyl phosphate + H2O -> Phosphate + H+ + Benzoate | cytosol | 3.6.1.7 | ssp:SSP1347 | -

Genes: lagg:B0E33_10030, vei:Veis_0353, seqo:SE1039_06900, kyr:CVV65_04005, ag:BAF56676, ssp:SSP1347

Subsystem: Aminobenzoate degradation